A KEGG organism pathway
Organism: Bipolaris sorokiniana (Eukaryotes > Fungi > Ascomycetes > Dothideomycetes) (part 2 of 11)
Genes are placed on KEGG's reference pathway by orthology. The organism may not use every step.

Reaction sequence 9
2) IMP <=> Inosine. IMP + H2O <=> Inosine + Orthophosphate (R01126, EC 3.1.3.5, 3.1.3.99, 3.1.3.-). Catalysed by 5'-nucleotidase: COCSADRAFT_79640; 5'/3'-nucleotidase: COCSADRAFT_32652; IMP and pyridine-specific 5'-nucleotidase: COCSADRAFT_149090.
3) From the substrate of step 1: AMP <=> Adenosine. AMP + H2O <=> Adenosine + Orthophosphate (R00183, EC 3.1.3.5). Catalysed by 5'-nucleotidase: COCSADRAFT_79640; 5'/3'-nucleotidase: COCSADRAFT_32652.
4) Adenosine <=> Inosine. Adenosine + H2O <=> Inosine + Ammonia (R01560, EC 3.5.4.4). Catalysed by adenosine deaminase CECR1: COCSADRAFT_184911, COCSADRAFT_318175.
5) Inosine <=> Hypoxanthine. Inosine + Orthophosphate <=> Hypoxanthine + alpha-D-Ribose 1-phosphate (R01863, EC 2.4.2.1). Catalysed by purine-nucleoside phosphorylase: COCSADRAFT_34304.
6) Hypoxanthine <=> Xanthine. Hypoxanthine + NAD+ + H2O <=> Xanthine + NADH + H+ (R01768, EC 1.17.1.4). Catalysed by xanthine dehydrogenase/oxidase: COCSADRAFT_105648, COCSADRAFT_172265. Alternatively: Hypoxanthine + Oxygen + H2O <=> Xanthine + Hydrogen peroxide (R01769, EC 1.17.3.2). Catalysed by xanthine dehydrogenase/oxidase: COCSADRAFT_105648, COCSADRAFT_172265.
7) Xanthine <=> Urate. Xanthine + NAD+ + H2O <=> Urate + NADH + H+ (R02103, EC 1.17.1.4). Catalysed by xanthine dehydrogenase/oxidase: COCSADRAFT_105648, COCSADRAFT_172265. Alternatively: Xanthine + H2O + Oxygen <=> Urate + Hydrogen peroxide (R02107, EC 1.17.3.2). Catalysed by xanthine dehydrogenase/oxidase: COCSADRAFT_105648, COCSADRAFT_172265.

Reaction sequence 10
1) ADP <=> dADP. dADP + Thioredoxin disulfide + H2O <=> Thioredoxin + ADP (R02017, EC 1.17.4.1). Catalysed by ribonucleoside-diphosphate reductase subunit M1: COCSADRAFT_33284; ribonucleoside-diphosphate reductase subunit M2: COCSADRAFT_181130.
2) dADP <=> dATP. ATP + dADP <=> ADP + dATP (R01137, EC 2.7.4.6). Catalysed by nucleoside-diphosphate kinase: COCSADRAFT_23633.
3) New starting compound: GDP <=> dGDP. dGDP + Thioredoxin disulfide + H2O <=> GDP + Thioredoxin (R02019, EC 1.17.4.1). Catalysed by ribonucleoside-diphosphate reductase subunit M1: COCSADRAFT_33284; ribonucleoside-diphosphate reductase subunit M2: COCSADRAFT_181130.
4) dGDP <=> dGTP. ATP + dGDP <=> ADP + dGTP (R01857, EC 2.7.4.6). Catalysed by nucleoside-diphosphate kinase: COCSADRAFT_23633.
5) New starting compound: CDP <=> dCDP. dCDP + Thioredoxin disulfide + H2O <=> Thioredoxin + CDP (R02024, EC 1.17.4.1). Catalysed by ribonucleoside-diphosphate reductase subunit M1: COCSADRAFT_33284; ribonucleoside-diphosphate reductase subunit M2: COCSADRAFT_181130.
6) dCDP <=> dCTP. ATP + dCDP <=> ADP + dCTP (R02326, EC 2.7.4.6). Catalysed by nucleoside-diphosphate kinase: COCSADRAFT_23633.
7) New starting compound: UDP <=> dUDP. dUDP + Thioredoxin disulfide + H2O <=> Thioredoxin + UDP (R02018, EC 1.17.4.1). Catalysed by ribonucleoside-diphosphate reductase subunit M1: COCSADRAFT_33284; ribonucleoside-diphosphate reductase subunit M2: COCSADRAFT_181130.
8) dUDP <=> dUTP. ATP + dUDP <=> ADP + dUTP (R02331, EC 2.7.4.6). Catalysed by nucleoside-diphosphate kinase: COCSADRAFT_23633.

Reaction sequence 11 (genes listed for only part of it)
1) L-Methionine <=> S-Adenosyl-L-methionine. Orthophosphate + Diphosphate + S-Adenosyl-L-methionine <=> ATP + L-Methionine + H2O (R00177, EC 2.5.1.6). Catalysed by S-adenosylmethionine synthetase: COCSADRAFT_118440, COCSADRAFT_34031.
2) S-Adenosyl-L-methionine <=> S-Adenosylmethioninamine. S-Adenosyl-L-methionine + H+ <=> S-Adenosylmethioninamine + CO2 (R00178, EC 4.1.1.50). Catalysed by S-adenosylmethionine decarboxylase: COCSADRAFT_285502.
3) S-Adenosylmethioninamine <=> 5'-Methylthioadenosine. S-Adenosylmethioninamine + Putrescine <=> 5'-Methylthioadenosine + Spermidine (R01920, EC 2.5.1.16). Catalysed by spermidine synthase: COCSADRAFT_102852.
4) 5'-Methylthioadenosine <=> 5-Methylthio-D-ribose. Reaction R01401. No gene is listed for this step.
5) 5-Methylthio-D-ribose <=> S-Methyl-5-thio-D-ribose 1-phosphate. Reaction R04143. No gene is listed for this step.
- Alternative to steps 4-5: 5'-Methylthioadenosine <=> S-Methyl-5-thio-D-ribose 1-phosphate. 5'-Methylthioadenosine + Orthophosphate <=> Adenine + S-Methyl-5-thio-D-ribose 1-phosphate (R01402, EC 2.4.2.28). Catalysed by 5'-methylthioadenosine phosphorylase: COCSADRAFT_90070.
6) S-Methyl-5-thio-D-ribose 1-phosphate <=> S-Methyl-5-thio-D-ribulose 1-phosphate (R04420, EC 5.3.1.23). Catalysed by methylthioribose-1-phosphate isomerase: COCSADRAFT_38815.
7) S-Methyl-5-thio-D-ribulose 1-phosphate <=> 2,3-Diketo-5-methylthiopentyl-1-phosphate. S-Methyl-5-thio-D-ribulose 1-phosphate <=> 2,3-Diketo-5-methylthiopentyl-1-phosphate + H2O (R07392, EC 4.2.1.109). Catalysed by methylthioribulose-1-phosphate dehydratase: COCSADRAFT_38056.
8) 2,3-Diketo-5-methylthiopentyl-1-phosphate <=> 2-Hydroxy-3-keto-5-methylthiopentenyl-1-phosphate. Reaction R07393. No gene is listed for this step.
9) 2-Hydroxy-3-keto-5-methylthiopentenyl-1-phosphate <=> 1,2-Dihydroxy-5-(methylthio)pent-1-en-3-one. Reaction R07394. No gene is listed for this step.
- Alternative to steps 8-9: 2,3-Diketo-5-methylthiopentyl-1-phosphate <=> 1,2-Dihydroxy-5-(methylthio)pent-1-en-3-one. 2,3-Diketo-5-methylthiopentyl-1-phosphate + H2O <=> 1,2-Dihydroxy-5-(methylthio)pent-1-en-3-one + Orthophosphate (R07395, EC 3.1.3.77). Catalysed by enolase-phosphatase E1: COCSADRAFT_100271.
10) 1,2-Dihydroxy-5-(methylthio)pent-1-en-3-one <=> 4-Methylthio-2-oxobutanoic acid. 1,2-Dihydroxy-5-(methylthio)pent-1-en-3-one + Oxygen <=> 4-Methylthio-2-oxobutanoic acid + Formate (R07364, EC 1.13.11.54). Catalysed by 1,2-dihydroxy-3-keto-5-methylthiopentene dioxygenase: COCSADRAFT_292464.
11) 4-Methylthio-2-oxobutanoic acid => L-Methionine. Reaction R07396 or R12507. No gene is listed for this step.

Reaction sequence 12
1) Oxaloacetate + Acetyl-CoA <=> Citrate. Citrate + CoA <=> Acetyl-CoA + H2O + Oxaloacetate (R00351, EC 2.3.3.1). Catalysed by citrate synthase: COCSADRAFT_258604, COCSADRAFT_76504.
2) Citrate <=> Isocitrate. Citrate <=> cis-Aconitate + H2O (R01325, EC 4.2.1.3). Catalysed by aconitate hydratase: COCSADRAFT_135242. Then: Isocitrate <=> cis-Aconitate + H2O (R01900, EC 4.2.1.3). Catalysed by aconitate hydratase: COCSADRAFT_135242. Alternatively: Citrate <=> Isocitrate (R01324, EC 4.2.1.3). Catalysed by aconitate hydratase: COCSADRAFT_135242.
3) Isocitrate <=> 2-Oxoglutarate. Isocitrate + NADP+ <=> Oxalosuccinate + NADPH + H+ (R01899, EC 1.1.1.42). Catalysed by isocitrate dehydrogenase: COCSADRAFT_132669. Then: Oxalosuccinate <=> 2-Oxoglutarate + CO2 (R00268, EC 1.1.1.42). Catalysed by isocitrate dehydrogenase: COCSADRAFT_132669. Alternatively: Isocitrate + NADP+ <=> 2-Oxoglutarate + CO2 + NADPH + H+ (R00267, EC 1.1.1.42). Catalysed by isocitrate dehydrogenase: COCSADRAFT_132669. Alternatively: Isocitrate + NAD+ <=> 2-Oxoglutarate + CO2 + NADH + H+ (R00709, EC 1.1.1.41). Catalysed by isocitrate dehydrogenase (NAD+): COCSADRAFT_173465, COCSADRAFT_38420.

Reaction sequence 13
1) Oxaloacetate <=> Phosphoenolpyruvate. ATP + Oxaloacetate <=> ADP + Phosphoenolpyruvate + CO2 (R00341, EC 4.1.1.49). Catalysed by phosphoenolpyruvate carboxykinase (ATP): COCSADRAFT_79334.
2) Phosphoenolpyruvate <=> 2-Phospho-D-glycerate. Reaction R00658 (COCSADRAFT_38954), as in step 9 of reaction sequence 7.
3) 2-Phospho-D-glycerate <=> 3-Phospho-D-glycerate. Reaction R01518 (COCSADRAFT_33605), as in step 8 of reaction sequence 7.
4) 3-Phospho-D-glycerate <=> 3-Phospho-D-glyceroyl phosphate. Reaction R01512 (COCSADRAFT_344235), as in step 7 of reaction sequence 7.
5) 3-Phospho-D-glyceroyl phosphate <=> D-Glyceraldehyde 3-phosphate. Reaction R01061 (COCSADRAFT_41141), as in step 6 of reaction sequence 7.
6) D-Glyceraldehyde 3-phosphate <=> Glycerone phosphate. Reaction R01015 (COCSADRAFT_36280), as in step 5 of reaction sequence 7.
7) Glycerone phosphate + D-Glyceraldehyde 3-phosphate <=> D-Fructose 1,6-bisphosphate. Reaction R01068 (COCSADRAFT_35847, COCSADRAFT_36944, COCSADRAFT_39837), as in step 4 of reaction sequence 7.
8) D-Fructose 1,6-bisphosphate <=> D-Fructose 6-phosphate. D-Fructose 1,6-bisphosphate + H2O <=> D-Fructose 6-phosphate + Orthophosphate (R00762, EC 3.1.3.11). Catalysed by fructose-1,6-bisphosphatase I: COCSADRAFT_108506.

Reaction sequence 14
1) L-Tryptophan <=> L-Formylkynurenine. L-Tryptophan + Oxygen <=> L-Formylkynurenine (R00678, EC 1.13.11.52). Catalysed by indoleamine 2,3-dioxygenase: COCSADRAFT_102379, COCSADRAFT_138733.
2) L-Formylkynurenine <=> L-Kynurenine. L-Formylkynurenine + H2O <=> Formate + L-Kynurenine (R01959, EC 3.5.1.9). Catalysed by kynurenine formamidase: COCSADRAFT_279661.
3) L-Kynurenine <=> 3-Hydroxy-L-kynurenine. L-Kynurenine + Oxygen + NADPH + H+ <=> 3-Hydroxy-L-kynurenine + NADP+ + H2O (R01960, EC 1.14.13.9). Catalysed by kynurenine 3-monooxygenase: COCSADRAFT_170045.
4) 3-Hydroxy-L-kynurenine <=> 3-Hydroxyanthranilate. 3-Hydroxy-L-kynurenine + H2O <=> 3-Hydroxyanthranilate + L-Alanine (R02668, EC 3.7.1.3). Catalysed by kynureninase: COCSADRAFT_124375, COCSADRAFT_35240.
5) 3-Hydroxyanthranilate <=> 2-Amino-3-carboxymuconate semialdehyde. 3-Hydroxyanthranilate + Oxygen <=> 2-Amino-3-carboxymuconate semialdehyde (R02665, EC 1.13.11.6). Catalysed by 3-hydroxyanthranilate 3,4-dioxygenase: COCSADRAFT_82646.
6) 2-Amino-3-carboxymuconate semialdehyde <=> Quinolinate. Quinolinate + H2O <=> 2-Amino-3-carboxymuconate semialdehyde (R04293). Non-enzymatic.
7) Quinolinate <=> Nicotinate D-ribonucleotide. Nicotinate D-ribonucleotide + Diphosphate + CO2 <=> Quinolinate + 5-Phospho-alpha-D-ribose 1-diphosphate (R03348, EC 2.4.2.19). Catalysed by nicotinate-nucleotide pyrophosphorylase (carboxylating): COCSADRAFT_168111.
8) Nicotinate D-ribonucleotide <=> Deamino-NAD+. ATP + Nicotinate D-ribonucleotide <=> Diphosphate + Deamino-NAD+ (R03005, EC 2.7.7.1, 2.7.7.18). Catalysed by nicotinamide mononucleotide adenylyltransferase: COCSADRAFT_322974; nicotinamide-nucleotide adenylyltransferase: COCSADRAFT_223172.
9) Deamino-NAD+ <=> NAD+. ATP + Deamino-NAD+ + L-Glutamine + H2O <=> AMP + Diphosphate + NAD+ + L-Glutamate (R00257, EC 6.3.5.1). Catalysed by NAD+ synthase (glutamine-hydrolysing): COCSADRAFT_33024.

Reaction sequence 15
1) Phosphoenolpyruvate + D-Erythrose 4-phosphate <=> 2-Dehydro-3-deoxy-D-arabino-heptonate 7-phosphate. Phosphoenolpyruvate + D-Erythrose 4-phosphate + H2O <=> 2-Dehydro-3-deoxy-D-arabino-heptonate 7-phosphate + Orthophosphate (R01826, EC 2.5.1.54). Catalysed by 3-deoxy-7-phosphoheptulonate synthase: COCSADRAFT_174103, COCSADRAFT_189237, COCSADRAFT_28330.
2) 2-Dehydro-3-deoxy-D-arabino-heptonate 7-phosphate <=> 3-Dehydroquinate. 2-Dehydro-3-deoxy-D-arabino-heptonate 7-phosphate <=> 3-Dehydroquinate + Orthophosphate (R03083, EC 4.2.3.4). Catalysed by 3-dehydroquinate synthase: COCSADRAFT_38955; pentafunctional AROM polypeptide: COCSADRAFT_217249.
3) 3-Dehydroquinate <=> 3-Dehydroshikimate. 3-Dehydroquinate <=> 3-Dehydroshikimate + H2O (R03084, EC 4.2.1.10). Catalysed by 3-dehydroquinate dehydratase I: COCSADRAFT_40434; 3-dehydroquinate dehydratase II: COCSADRAFT_32663; pentafunctional AROM polypeptide: COCSADRAFT_217249.
4) 3-Dehydroshikimate <=> Shikimate. Shikimate + NADP+ <=> 3-Dehydroshikimate + NADPH + H+ (R02413, EC 1.1.1.25). Catalysed by pentafunctional AROM polypeptide: COCSADRAFT_217249.
5) Shikimate <=> Shikimate 3-phosphate. ATP + Shikimate <=> ADP + Shikimate 3-phosphate (R02412, EC 2.7.1.71). Catalysed by pentafunctional AROM polypeptide: COCSADRAFT_217249.
6) Shikimate 3-phosphate <=> 5-O-(1-Carboxyvinyl)-3-phosphoshikimate. Phosphoenolpyruvate + Shikimate 3-phosphate <=> Orthophosphate + 5-O-(1-Carboxyvinyl)-3-phosphoshikimate (R03460, EC 2.5.1.19). Catalysed by pentafunctional AROM polypeptide: COCSADRAFT_217249.
7) 5-O-(1-Carboxyvinyl)-3-phosphoshikimate <=> Chorismate. 5-O-(1-Carboxyvinyl)-3-phosphoshikimate <=> Chorismate + Orthophosphate (R01714, EC 4.2.3.5). Catalysed by chorismate synthase: COCSADRAFT_40586.

Reaction sequence 16
1) Acetyl-CoA <=> Acetoacetyl-CoA. 2 Acetyl-CoA <=> CoA + Acetoacetyl-CoA (R00238, EC 2.3.1.16, 2.3.1.9). Catalysed by acetyl-CoA C-acetyltransferase: COCSADRAFT_32931, COCSADRAFT_38201; acetyl-CoA acyltransferase 1: COCSADRAFT_120981, COCSADRAFT_133237, COCSADRAFT_37728, COCSADRAFT_39866.
2) Acetoacetyl-CoA + Acetyl-CoA <=> (S)-3-Hydroxy-3-methylglutaryl-CoA. (S)-3-Hydroxy-3-methylglutaryl-CoA + CoA <=> Acetyl-CoA + H2O + Acetoacetyl-CoA (R01978, EC 2.3.3.10). Catalysed by hydroxymethylglutaryl-CoA synthase: COCSADRAFT_123923.
3) (S)-3-Hydroxy-3-methylglutaryl-CoA <=> (R)-Mevalonate. (R)-Mevalonate + CoA + 2 NADP+ <=> (S)-3-Hydroxy-3-methylglutaryl-CoA + 2 NADPH + 2 H+ (R02082, EC 1.1.1.34). Catalysed by hydroxymethylglutaryl-CoA reductase (NADPH): COCSADRAFT_89878.
4) (R)-Mevalonate <=> (R)-5-Phosphomevalonate. ATP + (R)-Mevalonate <=> ADP + (R)-5-Phosphomevalonate (R02245, EC 2.7.1.36). Catalysed by mevalonate kinase: COCSADRAFT_38688.
5) (R)-5-Phosphomevalonate <=> (R)-5-Diphosphomevalonate. ATP + (R)-5-Phosphomevalonate <=> ADP + (R)-5-Diphosphomevalonate (R03245, EC 2.7.4.2). Catalysed by phosphomevalonate kinase: COCSADRAFT_96876.
6) (R)-5-Diphosphomevalonate <=> Isopentenyl diphosphate. ATP + (R)-5-Diphosphomevalonate <=> ADP + Orthophosphate + Isopentenyl diphosphate + CO2 (R01121, EC 4.1.1.33). Catalysed by diphosphomevalonate decarboxylase: COCSADRAFT_272231.
7) Isopentenyl diphosphate <=> Dimethylallyl diphosphate (R01123, EC 5.3.3.2). Catalysed by isopentenyl-diphosphate Delta-isomerase: COCSADRAFT_32570.

Reaction sequence 17
1) L-Glutamate <=> N-Acetyl-L-glutamate. Acetyl-CoA + L-Glutamate <=> CoA + N-Acetyl-L-glutamate (R00259, EC 2.3.1.1). Catalysed by amino-acid N-acetyltransferase: COCSADRAFT_172515; glutamate N-acetyltransferase / amino-acid N-acetyltransferase: COCSADRAFT_197324.
2) N-Acetyl-L-glutamate <=> N-Acetyl-L-glutamate 5-phosphate. ATP + N-Acetyl-L-glutamate <=> ADP + N-Acetyl-L-glutamate 5-phosphate (R02649, EC 2.7.2.8). Catalysed by N-acetyl-gamma-glutamyl-phosphate reductase / acetylglutamate kinase: COCSADRAFT_195121.
3) N-Acetyl-L-glutamate 5-phosphate <=> N-Acetyl-L-glutamate 5-semialdehyde. N-Acetyl-L-glutamate 5-semialdehyde + Orthophosphate + NADP+ <=> N-Acetyl-L-glutamate 5-phosphate + NADPH + H+ (R03443, EC 1.2.1.38). Catalysed by N-acetyl-gamma-glutamyl-phosphate reductase / acetylglutamate kinase: COCSADRAFT_195121.
4) N-Acetyl-L-glutamate 5-semialdehyde <=> N-Acetylornithine. N-Acetylornithine + 2-Oxoglutarate <=> N-Acetyl-L-glutamate 5-semialdehyde + L-Glutamate (R02283, EC 2.6.1.11). Catalysed by acetylornithine aminotransferase: COCSADRAFT_195071.
5) N-Acetylornithine <=> L-Ornithine. N-Acetylornithine + H2O <=> Acetate + L-Ornithine (R00669, EC 3.5.1.16). Catalysed by acetylornithine deacetylase: COCSADRAFT_124136, COCSADRAFT_38785. Alternatively: N-Acetylornithine + L-Glutamate <=> L-Ornithine + N-Acetyl-L-glutamate (R02282, EC 2.3.1.35). Catalysed by glutamate N-acetyltransferase / amino-acid N-acetyltransferase: COCSADRAFT_197324.

Reaction sequence 18 (genes listed for only part of it)
1) 4-Hydroxybenzoate + all-trans-Polyprenyl diphosphate <=> 4-Hydroxy-3-polyprenylbenzoate. all-trans-Polyprenyl diphosphate + 4-Hydroxybenzoate <=> 4-Hydroxy-3-polyprenylbenzoate + Diphosphate (R05000, EC 2.5.1.39). Catalysed by 4-hydroxybenzoate polyprenyltransferase: COCSADRAFT_38587.
2) 4-Hydroxy-3-polyprenylbenzoate <=> 3,4-Dihydroxy-5-polyprenylbenzoate. 4-Hydroxy-3-polyprenylbenzoate + 2 Reduced [2Fe-2S] ferredoxin + Oxygen + 2 H+ <=> 3,4-Dihydroxy-5-polyprenylbenzoate + 2 Oxidized [2Fe-2S] ferredoxin + H2O (R08770, EC 1.14.15.45). Catalysed by 4-hydroxy-3-polyprenylbenzoate 5-hydroxylase / 2-methoxy-6-polyprenylphenol 4-hydroxylase: COCSADRAFT_37897.
3) 3,4-Dihydroxy-5-polyprenylbenzoate <=> 3-Methoxy-4-hydroxy-5-polyprenylbenzoate. 3,4-Dihydroxy-5-polyprenylbenzoate + S-Adenosyl-L-methionine <=> 3-Methoxy-4-hydroxy-5-polyprenylbenzoate + S-Adenosyl-L-homocysteine (R08771, EC 2.1.1.114). Catalysed by polyprenyldihydroxybenzoate methyltransferase / 3-demethylubiquinol 3-O-methyltransferase: COCSADRAFT_250155.
4) 3-Methoxy-4-hydroxy-5-polyprenylbenzoate <=> 2-Polyprenyl-6-methoxyphenol. 3-Methoxy-4-hydroxy-5-polyprenylbenzoate <=> 2-Polyprenyl-6-methoxyphenol + CO2 (R08772, EC 4.1.1.130). Catalysed by 4-hydroxy-3-methoxy-5-polyprenylbenzoate decarboxylase: COCSADRAFT_35425.
5) 2-Polyprenyl-6-methoxyphenol <=> 2-Methoxy-6-all-trans-polyprenyl-1,4-benzoquinol. 2-Polyprenyl-6-methoxyphenol + 2 Reduced [2Fe-2S] ferredoxin + Oxygen + 2 H+ <=> 2-Methoxy-6-all-trans-polyprenyl-1,4-benzoquinol + 2 Oxidized [2Fe-2S] ferredoxin + H2O (R13426, EC 1.14.15.46). Catalysed by 4-hydroxy-3-polyprenylbenzoate 5-hydroxylase / 2-methoxy-6-polyprenylphenol 4-hydroxylase: COCSADRAFT_37897.
6) 2-Methoxy-6-all-trans-polyprenyl-1,4-benzoquinol <=> 5-Methoxy-2-methyl-3-(all-trans-polyprenyl)benzene-1,4-diol. S-Adenosyl-L-methionine + 2-Methoxy-6-all-trans-polyprenyl-1,4-benzoquinol <=> S-Adenosyl-L-homocysteine + 5-Methoxy-2-methyl-3-(all-trans-polyprenyl)benzene-1,4-diol (R09737, EC 2.1.1.201). Catalysed by 2-methoxy-6-polyprenyl-1,4-benzoquinol methylase: COCSADRAFT_108064.
7) 5-Methoxy-2-methyl-3-(all-trans-polyprenyl)benzene-1,4-diol => 2-Polyprenyl-3-methyl-6-methoxy-1,4-benzoquinone. Reaction R13456. No gene is listed for this step.
8) 2-Polyprenyl-3-methyl-6-methoxy-1,4-benzoquinone <=> 2-Polyprenyl-3-methyl-5-hydroxy-6-methoxy-1,4-benzoquinone. Reaction R13408. No gene is listed for this step.
9) 2-Polyprenyl-3-methyl-5-hydroxy-6-methoxy-1,4-benzoquinone <=> Ubiquinone. 2-Polyprenyl-3-methyl-5-hydroxy-6-methoxy-1,4-benzoquinone + S-Adenosyl-L-methionine <=> Ubiquinone + S-Adenosyl-L-homocysteine (R08781, EC 2.1.1.64). Catalysed by polyprenyldihydroxybenzoate methyltransferase / 3-demethylubiquinol 3-O-methyltransferase: COCSADRAFT_250155.

Reaction sequence 19
1) Acetyl-CoA + Oxaloacetate <=> Citrate. Reaction R00351 (COCSADRAFT_258604, COCSADRAFT_76504), as in step 1 of reaction sequence 12.
2) Citrate <=> cis-Aconitate. Reaction R01325 (COCSADRAFT_135242), as in step 2 of reaction sequence 12.
3) cis-Aconitate <=> Isocitrate. Reaction R01900 (COCSADRAFT_135242), as in step 2 of reaction sequence 12.
4) Isocitrate <=> Glyoxylate. Isocitrate <=> Succinate + Glyoxylate (R00479, EC 4.1.3.1). Catalysed by isocitrate/methylisocitrate lyase: COCSADRAFT_186198, COCSADRAFT_32717.
5) Acetyl-CoA + Glyoxylate <=> (S)-Malate. (S)-Malate + CoA <=> Acetyl-CoA + H2O + Glyoxylate (R00472, EC 2.3.3.9). Catalysed by malate synthase: COCSADRAFT_31909.
6) (S)-Malate <=> Oxaloacetate. (S)-Malate + NAD+ <=> Oxaloacetate + NADH + H+ (R00342, EC 1.1.1.37). Catalysed by malate dehydrogenase: COCSADRAFT_34301, COCSADRAFT_38228.

Reaction sequence 20
1) Propanoyl-CoA <=> Propenoyl-CoA. Propanoyl-CoA + Oxygen <=> Propenoyl-CoA + Hydrogen peroxide (R12356, EC 1.3.3.6). Catalysed by acyl-CoA oxidase: COCSADRAFT_223018, COCSADRAFT_357390, COCSADRAFT_40567.
2) Propenoyl-CoA <=> 3-Hydroxypropionyl-CoA. 3-Hydroxypropionyl-CoA <=> Propenoyl-CoA + H2O (R03045, EC 4.2.1.17, 4.2.1.-). Catalysed by enoyl-CoA hydratase: COCSADRAFT_149743; multifunctional beta-oxidation protein: COCSADRAFT_180729.
3) 3-Hydroxypropionyl-CoA <=> 3-Hydroxypropanoate. 3-Hydroxypropanoate + CoA <=> 3-Hydroxypropionyl-CoA + H2O (R03158, EC 3.1.2.4). Catalysed by 3-hydroxyisobutyryl-CoA hydrolase: COCSADRAFT_36400.
4) 3-Hydroxypropanoate <=> 3-Oxopropanoate. 3-Hydroxypropanoate + NAD+ <=> 3-Oxopropanoate + NADH + H+ (R01608, EC 1.1.1.59). Catalysed by 3-hydroxyisobutyrate/3-hydroxypropionate dehydrogenase: COCSADRAFT_132068, COCSADRAFT_144678, COCSADRAFT_168276, COCSADRAFT_217719.
5) 3-Oxopropanoate <=> Acetyl-CoA. 3-Oxopropanoate + CoA + NAD+ <=> Acetyl-CoA + CO2 + NADH + H+ (R00705, EC 1.2.1.18, 1.2.1.27). Catalysed by malonate-semialdehyde dehydrogenase (acetylating) / methylmalonate-semialdehyde dehydrogenase: COCSADRAFT_93035. Alternatively: 3-Oxopropanoate + CoA + NADP+ <=> Acetyl-CoA + CO2 + NADPH + H+ (R00706, EC 1.2.1.18). Catalysed by malonate-semialdehyde dehydrogenase (acetylating) / methylmalonate-semialdehyde dehydrogenase: COCSADRAFT_93035.

Reaction sequence 21 (genes listed for only part of it)
1) Geranylgeranyl diphosphate <=> Prephytoene diphosphate. 2 Geranylgeranyl diphosphate <=> Diphosphate + Prephytoene diphosphate (R02065, EC 2.5.1.32). Catalysed by 15-cis-phytoene synthase / lycopene beta-cyclase: COCSADRAFT_113999.
2) Prephytoene diphosphate <=> 15-cis-Phytoene. Prephytoene diphosphate <=> Diphosphate + 15-cis-Phytoene (R04218, EC 2.5.1.32). Catalysed by 15-cis-phytoene synthase / lycopene beta-cyclase: COCSADRAFT_113999.
3) 15-cis-Phytoene <=> 15,9'-dicis-Phytofluene. Reaction R09653. No gene is listed for this step.
4) 15,9'-dicis-Phytofluene <=> 9,15,9'-tricis-zeta-Carotene. Reaction R09654. No gene is listed for this step.
5) 9,15,9'-tricis-zeta-Carotene <=> 9,9'-dicis-zeta-Carotene. Reaction R09655. No gene is listed for this step.
6) 9,9'-dicis-zeta-Carotene <=> 7,9,9'-tricis-Neurosporene. Reaction R09656. No gene is listed for this step.
7) 7,9,9'-tricis-Neurosporene <=> 7,9,7',9'-tetracis-Lycopene. Reaction R09658. No gene is listed for this step.
8) 7,9,7',9'-tetracis-Lycopene <=> Lycopene. Reaction R07512. No gene is listed for this step.
9) From the product of step 2: 15-cis-Phytoene <=> all-trans-Phytofluene. 15-cis-Phytoene + Acceptor <=> all-trans-Phytofluene + Reduced acceptor (R09692, EC 1.3.99.30). Catalysed by phytoene desaturase (3,4-didehydrolycopene-forming): COCSADRAFT_304602.
10) all-trans-Phytofluene <=> all-trans-zeta-Carotene. all-trans-Phytofluene + Acceptor <=> all-trans-zeta-Carotene + Reduced acceptor (R04787, EC 1.3.99.30). Catalysed by phytoene desaturase (3,4-didehydrolycopene-forming): COCSADRAFT_304602.
11) all-trans-zeta-Carotene <=> all-trans-Neurosporene. all-trans-zeta-Carotene + Reduced acceptor + Oxygen <=> all-trans-Neurosporene + 2 H2O + Acceptor (R04798, EC 1.3.99.30). Catalysed by phytoene desaturase (3,4-didehydrolycopene-forming): COCSADRAFT_304602.
12) all-trans-Neurosporene <=> Lycopene. all-trans-Neurosporene + Reduced acceptor + Oxygen <=> Lycopene + Acceptor + 2 H2O (R04800, EC 1.3.99.30). Catalysed by phytoene desaturase (3,4-didehydrolycopene-forming): COCSADRAFT_304602.

Reaction sequence 22
1) IMP <=> Xanthosine 5'-phosphate. IMP + NAD+ + H2O <=> Xanthosine 5'-phosphate + NADH + H+ (R01130, EC 1.1.1.205). Catalysed by IMP dehydrogenase: COCSADRAFT_32138.
2) Xanthosine 5'-phosphate <=> GMP. ATP + Xanthosine 5'-phosphate + Ammonia <=> AMP + Diphosphate + GMP (R01230, EC 6.3.5.2). Catalysed by GMP synthase (glutamine-hydrolysing): COCSADRAFT_106380. Alternatively: ATP + Xanthosine 5'-phosphate + L-Glutamine + H2O <=> AMP + Diphosphate + GMP + L-Glutamate (R01231, EC 6.3.5.2). Catalysed by GMP synthase (glutamine-hydrolysing): COCSADRAFT_106380.
3) GMP <=> GDP. ATP + GMP <=> ADP + GDP (R00332, EC 2.7.4.8). Catalysed by guanylate kinase: COCSADRAFT_167652.
4) GDP <=> GTP. ATP + GDP <=> ADP + GTP (R00330, EC 2.7.4.6). Catalysed by nucleoside-diphosphate kinase: COCSADRAFT_23633.

Reaction sequence 23
1) UMP <=> UDP. ATP + UMP <=> ADP + UDP (R00158, EC 2.7.4.14). Catalysed by UMP-CMP kinase: COCSADRAFT_95193.
2) UDP <=> UTP. ATP + UDP <=> ADP + UTP (R00156, EC 2.7.4.6). Catalysed by nucleoside-diphosphate kinase: COCSADRAFT_23633.
3) UTP <=> CTP. ATP + UTP + Ammonia <=> ADP + Orthophosphate + CTP (R00571, EC 6.3.4.2). Catalysed by CTP synthase: COCSADRAFT_37655. Alternatively: ATP + UTP + L-Glutamine + H2O <=> ADP + Orthophosphate + CTP + L-Glutamate (R00573, EC 6.3.4.2). Catalysed by CTP synthase: COCSADRAFT_37655.
4) CTP <=> CDP. ATP + CDP <=> ADP + CTP (R00570, EC 2.7.4.6). Catalysed by nucleoside-diphosphate kinase: COCSADRAFT_23633.

Reaction sequence 24
1) Tetrahydrofolate <=> 5,10-Methylenetetrahydrofolate. 5,10-Methylenetetrahydrofolate + Glycine + H2O <=> Tetrahydrofolate + L-Serine (R00945, EC 2.1.2.1). Catalysed by glycine hydroxymethyltransferase: COCSADRAFT_33708, COCSADRAFT_35117.
2) 5,10-Methylenetetrahydrofolate <=> 5,10-Methenyltetrahydrofolate. 5,10-Methylenetetrahydrofolate + NADP+ <=> 5,10-Methenyltetrahydrofolate + NADPH (R01220, EC 1.5.1.5). Catalysed by methylenetetrahydrofolate dehydrogenase (NADP+) / methenyltetrahydrofolate cyclohydrolase / formyltetrahydrofolate synthetase: COCSADRAFT_22292. Alternatively: 5,10-Methylenetetrahydrofolate + NAD+ <=> 5,10-Methenyltetrahydrofolate + NADH (R01218, EC 1.5.1.15). Catalysed by methylenetetrahydrofolate dehydrogenase (NAD+): COCSADRAFT_37752.
3) 5,10-Methenyltetrahydrofolate <=> 10-Formyltetrahydrofolate. 5,10-Methenyltetrahydrofolate + H2O <=> 10-Formyltetrahydrofolate + H+ (R01655, EC 3.5.4.9). Catalysed by methylenetetrahydrofolate dehydrogenase (NADP+) / methenyltetrahydrofolate cyclohydrolase / formyltetrahydrofolate synthetase: COCSADRAFT_22292.
4) 10-Formyltetrahydrofolate <=> Tetrahydrofolate. Tetrahydrofolate + Formate + ATP <=> ADP + Orthophosphate + 10-Formyltetrahydrofolate (R00943, EC 6.3.4.3). Catalysed by methylenetetrahydrofolate dehydrogenase (NADP+) / methenyltetrahydrofolate cyclohydrolase / formyltetrahydrofolate synthetase: COCSADRAFT_22292.

Reaction sequence 25
1) Pimeloyl-[acyl-carrier protein] <=> 8-Amino-7-oxononanoate. Pimeloyl-[acyl-carrier protein] + L-Alanine <=> 8-Amino-7-oxononanoate + Acyl-carrier protein + CO2 (R10124, EC 2.3.1.47). Catalysed by 8-amino-7-oxononanoate synthase: COCSADRAFT_357568, COCSADRAFT_98369.
2) New starting compound: Pimeloyl-CoA <=> 8-Amino-7-oxononanoate. Pimeloyl-CoA + L-Alanine <=> 8-Amino-7-oxononanoate + CoA + CO2 (R03210, EC 2.3.1.47). Catalysed by 8-amino-7-oxononanoate synthase: COCSADRAFT_357568, COCSADRAFT_98369.
3) 8-Amino-7-oxononanoate <=> 7,8-Diaminononanoate. S-Adenosyl-L-methionine + 8-Amino-7-oxononanoate <=> S-Adenosyl-4-methylthio-2-oxobutanoate + 7,8-Diaminononanoate (R03231, EC 2.6.1.62). Catalysed by bifunctional dethiobiotin synthetase / spermidine---8-amino-7-oxononanoate transaminase: COCSADRAFT_40231.
4) 7,8-Diaminononanoate <=> Dethiobiotin. ATP + 7,8-Diaminononanoate + CO2 <=> ADP + Orthophosphate + Dethiobiotin (R03182, EC 6.3.3.3). Catalysed by bifunctional dethiobiotin synthetase / spermidine---8-amino-7-oxononanoate transaminase: COCSADRAFT_40231.
5) Dethiobiotin <=> Biotin. Dethiobiotin + Sulfur donor + 2 S-Adenosyl-L-methionine + 2 e- + 2 H+ <=> Biotin + 2 L-Methionine + 2 5'-Deoxyadenosine (R01078, EC 2.8.1.6). Catalysed by biotin synthase: COCSADRAFT_98746.

Reaction sequence 26
1) Palmitoyl-CoA <=> 3-Dehydrosphinganine. Palmitoyl-CoA + L-Serine <=> 3-Dehydrosphinganine + CoA + CO2 (R01281, EC 2.3.1.50). Catalysed by serine palmitoyltransferase: COCSADRAFT_121732, COCSADRAFT_134735, COCSADRAFT_316156.
2) 3-Dehydrosphinganine <=> Sphinganine. Sphinganine + NADP+ <=> 3-Dehydrosphinganine + NADPH + H+ (R02978, EC 1.1.1.102). Catalysed by 3-dehydrosphinganine reductase: COCSADRAFT_202066.
3) Sphinganine <=> Dihydroceramide. Acyl-CoA + Sphinganine <=> CoA + Dihydroceramide (R06517, EC 2.3.1.297). Catalysed by very-long-chain ceramide synthase: COCSADRAFT_184175, COCSADRAFT_41400.
4) Dihydroceramide <=> N-Acylsphingosine. Dihydroceramide + 2 Ferrocytochrome b5 + Oxygen + 2 H+ <=> N-Acylsphingosine + 2 Ferricytochrome b5 + 2 H2O (R06519, EC 1.14.19.17). Catalysed by sphingolipid 4-desaturase/C4-monooxygenase: COCSADRAFT_108938.
5) N-Acylsphingosine <=> Sphingosine. N-Acylsphingosine + H2O <=> Fatty acid + Sphingosine (R01494, EC 3.5.1.23). Catalysed by neutral ceramidase: COCSADRAFT_107545.

Reaction sequence 27
1) D-Galacturonate <=> L-Galactonate. L-Galactonate + NADP+ <=> D-Galacturonate + NADPH + H+ (R07676, EC 1.1.1.365, 1.1.1.-). Catalysed by D-galacturonate reductase: COCSADRAFT_163848; D-galacturonate reductase: COCSADRAFT_32054. Alternatively: L-Galactonate + NAD+ <=> D-Galacturonate + NADH + H+ (R10565, EC 1.1.1.-). Catalysed by D-galacturonate reductase: COCSADRAFT_163848.
2) L-Galactonate <=> 2-Dehydro-3-deoxy-L-galactonate. L-Galactonate <=> 2-Dehydro-3-deoxy-L-galactonate + H2O (R10532, EC 4.2.1.146). Catalysed by L-galactonate dehydratase: COCSADRAFT_180831.
3) 2-Dehydro-3-deoxy-L-galactonate <=> L-Glyceraldehyde. 2-Dehydro-3-deoxy-L-galactonate <=> Pyruvate + L-Glyceraldehyde (R10550, EC 4.1.2.54). Catalysed by L-threo-3-deoxy-hexylosonate aldolase: COCSADRAFT_40160.
4) L-Glyceraldehyde <=> Glycerol. L-Glyceraldehyde + NADPH + H+ <=> Glycerol + NADP+ (R10563, EC 1.1.1.372). Catalysed by L-glyceraldehyde reductase: COCSADRAFT_89350.

Name of this pathway: Metabolic pathways - Bipolaris sorokiniana
KEGG pathway bsc01100
